Helicobacter_pylori_26695_SEED_model (yw595/SEED): Biotin biosynthesis
Organism: Helicobacter pylori 26695
4 reactions and 4 genes.

reaction | equation | compartment | EC | gene rule | PMID
rxn02297: 6-Carboxyhexanoyl-CoA:L-alanine C-carboxyhexanoyltransferase | L-Alanine + H+ + Pimeloyl-CoA → CoA + CO2 + 8-Amino-7-oxononanoate | cytosol | 2.3.1.47 | peg.591 | -
rxn02312: S-Adenosyl-L-methionine:8-amino-7-oxononanoate aminotransferase | S-Adenosyl-L-methionine + 8-Amino-7-oxononanoate ⇌ 7-8-Diaminononanoate + S-Adenosyl-4-methylthio-2-oxobutanoate | cytosol | 2.6.1.62 | peg.964 | -
rxn02277: 7,8-Diaminononanoate:carbon-dioxide cyclo-ligase | ATP + CO2 + 7-8-Diaminononanoate → ADP + Phosphate + 3 H+ + Dethiobiotin | cytosol | 6.3.3.3 | peg.29 | -
rxn00792: Biotin:CoA ligase (AMP-forming) | PPi + Biotinyl-5-AMP → ATP + H+ + BIOT | cytosol | 6.2.1.11 | peg.1127 | -